SRR9206215.asm1 (Gibbons-Lab/2021_microbiome_course_data): Amino acids and related molecules
Organism: an organism or community that the file does not name
17 reactions and 11 genes.
The model file names no subsystems; reactions are grouped by the subsystem or pathway that their identifiers have in BiGG, VMH, KEGG or MetaCyc, so a group may be only a fragment of its pathway.

reaction | equation | compartment | EC | gene rule | PMID
APATi: Tetrahydrodipicolinate acetyltransferase | Acetyl-CoA + H2O + 2,3,4,5-Tetrahydrodipicolinate ⇌ N Acetyl L 2 amino 6 oxopimelate + CoA | cytosol | 2.3.1.-, 2.3.1.89 | - | -
APTA1i: Acetyl L L diaminopimelate aminotransferase | N Acetyl L 2 amino 6 oxopimelate + L-Glutamate → N6 Acetyl LL 2 6 diaminopimelate + 2-Oxoglutarate | cytosol | - | k141_65_32 | -
ADPDA: N6 acetyl LL 2 6 diaminoheptanedioate amidohydrolase | N6 Acetyl LL 2 6 diaminopimelate + H2O ⇌ LL-2,6-Diaminoheptanedioate + Acetate | cytosol | - | - | -
HSTPTr: Histidinol phosphate transaminase | L-Glutamate + 3-(Imidazol-4-yl)-2-oxopropyl phosphate ⇌ 2-Oxoglutarate + L-Histidinol phosphate | cytosol | 2.6.1.9 | k141_75_6 | -
DHAD3: Dihydroxy acid dehydratase  2 3 dihydroxy 3 methylpentanoate | (R)-2,3-Dihydroxy-3-methylpentanoate → R 2 Oxo 3 methylpentanoate + H2O | cytosol | - | k141_19_78 | -
ILEDHr: Isoleucine dehydrogenase | H2O + L-Isoleucine + NAD+ ⇌ R 2 Oxo 3 methylpentanoate + H+ + NADH + Ammonium | cytosol | 1.4.1.20, 1.4.1.9 | - | -
IG3PS_1: Imidazole glycerol 3 phosphate synthase | L-Glutamine + 5-[(5-phospho-1-deoxyribulos-1-ylamino)methylideneamino]-1-(5-phosphoribosyl)imidazole-4-carboxamide → 5-Amino-1-(5-Phospho-D-ribosyl)imidazole-4-carboxamide + D-erythro-1-(Imidazol-4-yl)glycerol 3-phosphate + L-Glutamate + H+ | cytosol | 2.4.2.-, 4.1.3.- | k141_44_67 or (k141_44_65 and k141_44_67) | -
IGPDH_1: Imidazoleglycerol phosphate dehydratase | D-erythro-1-(Imidazol-4-yl)glycerol 3-phosphate → H2O + 3-(Imidazol-4-yl)-2-oxopropyl phosphate | cytosol | 4.2.1.19 | k141_75_5 | -
METSR_S1: L methionine S oxide reductase  trdrd | L Methionine S oxide + Reduced thioredoxin → H2O + L-Methionine + Oxidized thioredoxin | cytosol | 1.8.4.13, 1.8.4.14 | k141_90_11 | -
METSR_R2: L methionine R oxide  H2O2 | Hydrogen peroxide + L-Methionine → H2O + L methionine R oxide | cytosol | - | k141_90_11 | -
METSR_R1: L methionine R oxide reductase  trdrd | L methionine R oxide + Reduced thioredoxin → H2O + L-Methionine + Oxidized thioredoxin | cytosol | - | k141_90_11 | -
PRAMPC_1: Phosphoribosyl AMP cyclohydrolase | H2O + 1-(5-Phosphoribosyl)-AMP → 1-(5-Phosphoribosyl)-5-[(5-phosphoribosylamino)methylideneamino]imidazole-4-carboxamide | cytosol | 3.5.4.19 | k141_44_68 | -
RHCYS: 5 deoxyribos 5 ylhomocysteinase | H2O + S-Ribosyl-L-homocysteine → L-Homocysteine + D-Ribose | cytosol | 4.4.1.21 | - | -
SALADC2: Sulfinoalanine decarboxylase | L-Cysteate + H+ → CO2 + Taurine | cytosol | 4.1.1.15, 4.1.1.29 | - | -
SHSL3: O succinylhomoserine lyase  methanethiol | Methanethiol + O-Succinyl-L-homoserine → H+ + L-Methionine + Succinate | cytosol | 4.2.99.9 | k141_86_28 | -
TRPAS1: Tryptophanase  L cysteine | L-Cysteine + H2O → Hydrogen sulfide + Ammonium + Pyruvate | cytosol | 4.4.1.1, 4.4.1.28, 4.4.1.8 | k141_16_115 | -
UNK5: 2 keto 4 methylthiobutyrate transamination | 2-keto-4-methylthiobutyrate + L-Aspartate → L-Methionine + Oxaloacetate | cytosol | - | k141_16_87 | -